One subsystem of 657317.3 (emmamglass/Bacterial_Pathogens_GENRE_Database), a genome-scale metabolic model of Agathobacter rectalis M104/1: 13 reactions and 11 genes.
The model file names no subsystems; reactions are grouped by the subsystem or pathway that their identifiers have in BiGG, VMH, KEGG or MetaCyc, so a group may be only a fragment of its pathway.
The model names genes by KEGG entries, such as lpl:lp_3556. These are probably homologs, not this organism's own genes.

- alpha-D-Ribulose + ATP ⇌ ADP + H+ + D-Ribulose5-phosphate in the cytosol. ATP:D-ribulose 5-phosphotransferase (EC 2.7.1.16), encoded by lpl:lp_3556.
- L-Ribulose + ATP ⇌ L-ribulose-5-phosphate + ADP + H+ in the cytosol. ATP:L-ribulose 5-phosphotransferase (EC 2.7.1.16), encoded by lpl:lp_3556.
- L-ribulose-5-phosphate ⇌ D-Xylulose5-phosphate in the cytosol. L-ribulose-5-phosphate 4-epimerase (EC 5.1.3.4), encoded by ere:EUBREC_0669.
- D-Lyxulose + ATP ⇌ D-Xylulose5-phosphate + ADP + H+ in the cytosol. Xylulokinase (EC 2.7.1.17), encoded by ere:EUBREC_2559.
- Xylitol + NAD ⇌ NADH + H+ + D-Lyxulose in the cytosol. 2,3-cis-polyol(DPN) dehydrogenase (C3-5) (EC 1.1.1.9), encoded by ert:EUR_10430.
- D-Altronate + NAD ⇌ D-Tagaturonate + NADH + H+ in the cytosol. D-Altronate:NAD+ 3-oxidoreductase (EC 1.1.1.58), encoded by sbu:SpiBuddy_3010.
- galacturonate ⇌ D-Tagaturonate in the cytosol. D-Galacturonate aldose-ketose-isomerase (EC 5.3.1.12), encoded by era:ERE_09600.
- Pectin + H2O ⇌ Methanol + Pectate in the cytosol. Pectin pectylhydrolase (EC 3.1.1.11), encoded by run:DR864_19980.
- 2-Dehydro-3-deoxy-D-xylonate ⇌ Pyruvate + Glycolaldehyde in the cytosol. 2-Dehydro-3-Deoxy-D-Pentonate Glycolaldehyde-Lyase (Pyruvate-Forming) (EC 4.1.2.28), encoded by lrs:PX52LOC_00995.
- D-Mannonate + NAD ⇌ D-Fructuronate + NADH + H+ in the cytosol. D-Mannonate:NAD+ 5-oxidoreductase (EC 1.1.1.57), encoded by era:ERE_09630.
- beta-D-Glucuronic acid ⇌ D-Fructuronate in the cytosol. D-glucuronate aldose-ketose-isomerase (EC 5.3.1.12), encoded by era:ERE_09600.
- NADP + beta-D-Xylose ⇌ D-Xylonolactone + NADPH + H+ in the cytosol. D-xylose:NADP+ 1-oxidoreductase (EC 1.1.1.179), encoded by ppy:PPE_00921.
- D-Mannonate → H2O + 2-keto-3-deoxygluconate in the cytosol. D-mannonate hydro-lyase (EC 4.2.1.8), encoded by era:ERE_09640.

Genes: ere:EUBREC_2559, lpl:lp_3556, ert:EUR_10430, ere:EUBREC_0669, sbu:SpiBuddy_3010, run:DR864_19980, lrs:PX52LOC_00995, era:ERE_09630, ppy:PPE_00921, era:ERE_09640, era:ERE_09600

Subsystem: Pentose and glucuronate interconversions